Transport reactions in Homo sapiens (part 17 of 21)
Subsystem of blankName (saracardoso/Metabolic_Models), a genome-scale metabolic model of Homo sapiens. It holds 4034 reactions and 586 genes.

3169. Transport of TyrArgSer, Extracellular (MAR10959)
   H+ [extracellular] + Tyrosyl-Arginyl-Serine [extracellular] => H+ [cytosol] + Tyrosyl-Arginyl-Serine [cytosol]
   Genes: SLC15A1 or SLC15A2 Closed in the default model.

3170. Transport of TyrAspArg, Extracellular (MAR10960)
   H+ [extracellular] + Tyrosyl-Aspartyl-Arginine [extracellular] => H+ [cytosol] + Tyrosyl-Aspartyl-Arginine [cytosol]
   Genes: SLC15A1 or SLC15A2 Closed in the default model.

3171. Transport of TyrCysGly, Extracellular (MAR10961)
   H+ [extracellular] + Tyrosyl-Cysteinyl-Glycine [extracellular] => H+ [cytosol] + Tyrosyl-Cysteinyl-Glycine [cytosol]
   Genes: SLC15A1 or SLC15A2 Closed in the default model.

3172. Transport of TyrCysThr, Extracellular (MAR10962)
   H+ [extracellular] + Tyrosyl-Cysteinyl-Threonine [extracellular] => H+ [cytosol] + Tyrosyl-Cysteinyl-Threonine [cytosol]
   Genes: SLC15A1 or SLC15A2 Closed in the default model.

3173. Transport of TyrGlu, Extracellular (MAR10963)
   H+ [extracellular] + Tyrosyl-Glutamate [extracellular] => H+ [cytosol] + Tyrosyl-Glutamate [cytosol]
   Genes: SLC15A1 or SLC15A2 Closed in the default model.

3174. Transport of TyrLeuArg, Extracellular (MAR10964)
   H+ [extracellular] + Tyrosyl-Leucyl-Arginine [extracellular] => H+ [cytosol] + Tyrosyl-Leucyl-Arginine [cytosol]
   Genes: SLC15A1 or SLC15A2 Closed in the default model.

3175. Transport of TyrPhetyr, Extracellular (MAR10965)
   H+ [extracellular] + Tyrosyl-Phenylalanyl-Tyrosine [extracellular] => H+ [cytosol] + Tyrosyl-Phenylalanyl-Tyrosine [cytosol]
   Genes: SLC15A1 or SLC15A2 Closed in the default model.

3176. Transport of TyrThr, Extracellular (MAR10966)
   H+ [extracellular] + Tyrosyl-Threonine [extracellular] => H+ [cytosol] + Tyrosyl-Threonine [cytosol]
   Genes: SLC15A1 or SLC15A2 Closed in the default model.

3177. Transport of TyrTrpPhe, Extracellular (MAR10967)
   H+ [extracellular] + Tyrosyl-Tryptophanyl-Phenylalanine [extracellular] => H+ [cytosol] + Tyrosyl-Tryptophanyl-Phenylalanine [cytosol]
   Genes: SLC15A1 or SLC15A2 Closed in the default model.

3178. Transport of Tyrtyr, Extracellular (MAR10968)
   H+ [extracellular] + Tyrosyl-Tyrosine [extracellular] => H+ [cytosol] + Tyrosyl-Tyrosine [cytosol]
   Genes: SLC15A1 or SLC15A2 Closed in the default model.

3179. Transport of TyrValMet, Extracellular (MAR10969)
   H+ [extracellular] + Tyrosyl-Valyl-Methionine [extracellular] => H+ [cytosol] + Tyrosyl-Valyl-Methionine [cytosol]
   Genes: SLC15A1 or SLC15A2 Closed in the default model.

3180. Transport of ValArgGly, Extracellular (MAR10970)
   H+ [extracellular] + Valyl-Arginyl-Glycine [extracellular] => H+ [cytosol] + Valyl-Arginyl-Glycine [cytosol]
   Genes: SLC15A1 or SLC15A2 Closed in the default model.

3181. Transport of ValHisAsn, Extracellular (MAR10971)
   H+ [extracellular] + Valyl-Histidyl-Asparagine [extracellular] => H+ [cytosol] + Valyl-Histidyl-Asparagine [cytosol]
   Genes: SLC15A1 or SLC15A2 Closed in the default model.

3182. Transport of ValLeuPhe, Extracellular (MAR10972)
   H+ [extracellular] + Valyl-Leucyl-Phenylalanine [extracellular] => H+ [cytosol] + Valyl-Leucyl-Phenylalanine [cytosol]
   Genes: SLC15A1 or SLC15A2 Closed in the default model.

3183. Transport of ValLystyr, Extracellular (MAR10973)
   H+ [extracellular] + Valyl-Lysyl-Tyrosine [extracellular] => H+ [cytosol] + Valyl-Lysyl-Tyrosine [cytosol]
   Genes: SLC15A1 or SLC15A2 Closed in the default model.

3184. Transport of ValPheArg, Extracellular (MAR10974)
   H+ [extracellular] + Valyl-Phenylalanyl-Arginine [extracellular] => H+ [cytosol] + Valyl-Phenylalanyl-Arginine [cytosol]
   Genes: SLC15A1 or SLC15A2 Closed in the default model.

3185. Transport of ValProTrp, Extracellular (MAR10975)
   H+ [extracellular] + Valyl-Prolyl-Tryptophan [extracellular] => H+ [cytosol] + Valyl-Prolyl-Tryptophan [cytosol]
   Genes: SLC15A1 or SLC15A2 Closed in the default model.

3186. Transport of ValSerArg, Extracellular (MAR10976)
   H+ [extracellular] + Valyl-Seryl-Arginine [extracellular] => H+ [cytosol] + Valyl-Seryl-Arginine [cytosol]
   Genes: SLC15A1 or SLC15A2 Closed in the default model.

3187. Transport of ValTrpPhe, Extracellular (MAR10977)
   H+ [extracellular] + Valyl-Tryptophanyl-Phenylalanine [extracellular] => H+ [cytosol] + Valyl-Tryptophanyl-Phenylalanine [cytosol]
   Genes: SLC15A1 or SLC15A2 Closed in the default model.

3188. Transport of ValTrpVal, Extracellular (MAR10978)
   H+ [extracellular] + Valyl-Tryptophanyl-Valine [extracellular] => H+ [cytosol] + Valyl-Tryptophanyl-Valine [cytosol]
   Genes: SLC15A1 or SLC15A2 Closed in the default model.

3189. Transport of ValVal, Extracellular (MAR10979)
   H+ [extracellular] + Valyl-Valine [extracellular] => H+ [cytosol] + Valyl-Valine [cytosol]
   Genes: SLC15A1 or SLC15A2 Closed in the default model.

3190. Transport of TrpGlyAsp, Extracellular (MAR10980)
   H+ [extracellular] + Tryptophanyl-Glycyl-Aspartate [extracellular] => H+ [cytosol] + Tryptophanyl-Glycyl-Aspartate [cytosol]
   Genes: SLC15A1 or SLC15A2 Closed in the default model.

3191. Transport of 1-Gamma-Linolenoyl-Cholesterol, Cholesterol-Ester (18:3, Delta 6, 9, 12) (MAR11227)
   1-Gamma-Linolenoyl-Cholesterol, Cholesterol-Ester (18:3, Delta 6, 9, 12) [extracellular] => 1-Gamma-Linolenoyl-Cholesterol, Cholesterol-Ester (18:3, Delta 6, 9, 12) [cytosol] Closed in the default model.

3192. Intracellular Transport of 1-Gamma-Linolenoyl-Cholesterol, Cholesterol-Ester (18:3, Delta 6, 9, 12) (MAR11282)
   1-Gamma-Linolenoyl-Cholesterol, Cholesterol-Ester (18:3, Delta 6, 9, 12) [cytosol] => 1-Gamma-Linolenoyl-Cholesterol, Cholesterol-Ester (18:3, Delta 6, 9, 12) [lysosome] Closed in the default model.

3193. Transport of 1-Gamma-Linolenoyl-Cholesterol, Cholesterol-Ester (18:2, Delta 9, 12) (MAR11228)
   1-Linoleoyl-Cholesterol, Cholesterol-Ester (18:2, Delta 9, 12) [extracellular] => 1-Linoleoyl-Cholesterol, Cholesterol-Ester (18:2, Delta 9, 12) [cytosol] Closed in the default model.

3194. Intracellular Transport of 1-Linoleoyl-Cholesterol, Cholesterol-Ester (18:2, Delta 9, 12) (MAR11283)
   1-Linoleoyl-Cholesterol, Cholesterol-Ester (18:2, Delta 9, 12) [cytosol] => 1-Linoleoyl-Cholesterol, Cholesterol-Ester (18:2, Delta 9, 12) [lysosome] Closed in the default model.

3195. Transport of 1-Vaccenoyl-Cholesterol, Cholesterol-Ester (18:1, Delta 11) (MAR11229)
   1-Vaccenoyl-Cholesterol, Cholesterol-Ester (18:1, Delta 11) [extracellular] => 1-Vaccenoyl-Cholesterol, Cholesterol-Ester (18:1, Delta 11) [cytosol] Closed in the default model.

3196. Intracellular Transport of 1-Vaccenoyl-Cholesterol, Cholesterol-Ester (18:1, Delta 11) (MAR11284)
   1-Vaccenoyl-Cholesterol, Cholesterol-Ester (18:1, Delta 11) [cytosol] => 1-Vaccenoyl-Cholesterol, Cholesterol-Ester (18:1, Delta 11) [lysosome] Closed in the default model.

3197. Transport of 1-Timnodnoyl-Cholesterol, Cholesterol-Ester (20:5, Delta 5, 8, 11, 14, 17) (MAR11230)
   1-Timnodnoyl-Cholesterol, Cholesterol-Ester (20:5, Delta 5,8,11,14,17) [extracellular] => 1-Timnodnoyl-Cholesterol, Cholesterol-Ester (20:5, Delta 5,8,11,14,17) [cytosol] Closed in the default model.

3198. Intracellular Transport of 1-Timnodnoyl-Cholesterol, Cholesterol-Ester (20:5, Delta 5, 8, 11, 14, 17) (MAR11285)
   1-Timnodnoyl-Cholesterol, Cholesterol-Ester (20:5, Delta 5,8,11,14,17) [cytosol] => 1-Timnodnoyl-Cholesterol, Cholesterol-Ester (20:5, Delta 5,8,11,14,17) [lysosome] Closed in the default model.

3199. Transport of Cholesteryl Arachidonate, Cholesterol-Ester (20:4, Delta 5, 8, 11, 14) (MAR11231)
   Cholesteryl Arachidonate, Cholesterol-Ester (20:4, Delta 5,8,11,14) [extracellular] => Cholesteryl Arachidonate, Cholesterol-Ester (20:4, Delta 5,8,11,14) [cytosol] Closed in the default model.

3200. Intracellular Transport of Cholesteryl Arachidonate, Cholesterol-Ester (20:4, Delta 5, 8, 11, 14) (MAR11286)
   Cholesteryl Arachidonate, Cholesterol-Ester (20:4, Delta 5,8,11,14) [cytosol] => Cholesteryl Arachidonate, Cholesterol-Ester (20:4, Delta 5,8,11,14) [lysosome] Closed in the default model.

3201. Transport of Cholesteryl Docosahexanoate, Cholesterol-Ester (22:6, Delta 4, 7, 10, 13, 16, 19) (MAR11232)
   Cholesteryl Docosahexanoate, Cholesterol-Ester (22:6, Delta 4,7,10,13,16,19) [extracellular] => Cholesteryl Docosahexanoate, Cholesterol-Ester (22:6, Delta 4,7,10,13,16,19) [cytosol] Closed in the default model.

3202. Intracellular Transport of Cholesteryl Docosahexanoate, Cholesterol-Ester (22:6, Delta 4, 7, 10, 13, 16, 19) (MAR11287)
   Cholesteryl Docosahexanoate, Cholesterol-Ester (22:6, Delta 4,7,10,13,16,19) [cytosol] => Cholesteryl Docosahexanoate, Cholesterol-Ester (22:6, Delta 4,7,10,13,16,19) [lysosome] Closed in the default model.

3203. Transport of 3-Hydroxy Butyryl Carnitine (MAR11237)
   3-Hydroxy Butyryl Carnitine [extracellular] <=> 3-Hydroxy Butyryl Carnitine [cytosol]

3204. Transport of 3-Hydroxydodecanoylcarnitine (MAR11238)
   3-Hydroxydodecanoylcarnitine [extracellular] <=> 3-Hydroxydodecanoylcarnitine [cytosol]

3205. Transport of 3-Hydroxydecanoylcarnitine (MAR11239)
   3-Hydroxydecanoylcarnitine [extracellular] <=> 3-Hydroxydecanoylcarnitine [cytosol]

3206. Transport of 3-Hydroxyhexadecenoylcarnitine (MAR11240)
   3-Hydroxyhexadecenoylcarnitine [extracellular] <=> 3-Hydroxyhexadecenoylcarnitine [cytosol]

3207. Transport of 3-Hydroxyhexadecanoylcarnitine (MAR11241)
   3-Hydroxyhexadecanoylcarnitine [extracellular] <=> 3-Hydroxyhexadecanoylcarnitine [cytosol]

3208. Transport of 3-Hydroxy-Isovaleryl Carnitine (MAR11242)
   3-Hydroxy-Isovaleryl Carnitine [extracellular] <=> 3-Hydroxy-Isovaleryl Carnitine [cytosol]

3209. Transport of 3-Hydroxyoctadecadienoylcarnitine (MAR11243)
   3-Hydroxyoctadecadienoylcarnitine [extracellular] <=> 3-Hydroxyoctadecadienoylcarnitine [cytosol]

3210. Transport of 3-Hydroxyoctadecanoyl Carnitine (MAR11244)
   3-Hydroxyoctadecanoyl Carnitine [extracellular] <=> 3-Hydroxyoctadecanoyl Carnitine [cytosol]

3211. Transport of 3-Hydroxy-Octadecenoyl Carnitine (MAR11245)
   3-Hydroxy-Octadecenoyl Carnitine [extracellular] => 3-Hydroxy-Octadecenoyl Carnitine [cytosol] Closed in the default model.

3212. Transport of 3-Hydroxy-Tetradecanoyl Carnitine (MAR11246)
   3-Hydroxy-Tetradecanoyl Carnitine [extracellular] <=> 3-Hydroxy-Tetradecanoyl Carnitine [cytosol]

3213. Transport of 3-Hydroxy Tetradecenoyl-7-Carnitine (MAR11247)
   3-Hydroxy Tetradecenoyl-7-Carnitine [extracellular] <=> 3-Hydroxy Tetradecenoyl-7-Carnitine [cytosol]

3214. Transport of 3-Hydroxy Trans7, 10-Hexadecadienoyl Carnitine (MAR11248)
   3-Hydroxy Trans7,10-Hexadecadienoyl Carnitine [extracellular] <=> 3-Hydroxy Trans7,10-Hexadecadienoyl Carnitine [cytosol]

3215. Transport of 3-Hydroxy Trans5, 8Tetradecadienoyl Carnitine (MAR11249)
   3-Hydroxy Trans5,8Tetradecadienoyl Carnitine [extracellular] <=> 3-Hydroxy Trans5,8Tetradecadienoyl Carnitine [cytosol]

3216. Transport of Decenoyl Carnitine (MAR11251)
   Decenoyl Carnitine [extracellular] => Decenoyl Carnitine [cytosol] Closed in the default model.

3217. Transport of Decanoyl Carnitine (MAR11252)
   Decanoyl Carnitine [extracellular] <=> Decanoyl Carnitine [cytosol]

3218. Transport of Sebacoyl Carnitine (MAR11253)
   Sebacoyl Carnitine [extracellular] <=> Sebacoyl Carnitine [cytosol]

3219. Transport of Dodecanedioyl Carnitine (MAR11254)
   Dodecanedioyl Carnitine [extracellular] <=> Dodecanedioyl Carnitine [cytosol]

3220. Transport of Hexadecanedioic Acid Mono-L-Carnitine Ester (MAR11255)
   Hexadecanedioic Acid Mono-L-Carnitine Ester [extracellular] <=> Hexadecanedioic Acid Mono-L-Carnitine Ester [cytosol]

3221. Transport of Malonyl Carnitine (MAR11256)
   Malonyl Carnitine [extracellular] => Malonyl Carnitine [cytosol] Closed in the default model.

3222. Transport of Butyryl Carnitine (MAR11257)
   O-butanoylcarnitine [extracellular] => O-butanoylcarnitine [cytosol] Closed in the default model.

3223. Transport of Succinyl Carnitine (MAR11258)
   Succinyl Carnitine [extracellular] <=> Succinyl Carnitine [cytosol]

3224. Transport of Tiglyl Carnitine (MAR11259)
   Tiglyl Carnitine [extracellular] <=> Tiglyl Carnitine [cytosol]

3225. Transport of Glutaryl Carnitine (MAR11260)
   Glutaryl Carnitine [extracellular] <=> Glutaryl Carnitine [cytosol]

3226. Transport of Adipoyl Carnitine (MAR11262)
   Adipoyl Carnitine [extracellular] <=> Adipoyl Carnitine [cytosol]

3227. Transport of Octenoyl Carnitine (MAR11263)
   Octenoyl Carnitine [extracellular] => Octenoyl Carnitine [cytosol] Closed in the default model.

3228. Transport of Octanoyl Carnitine (MAR11264)
   L-octanoylcarnitine [extracellular] <=> L-octanoylcarnitine [cytosol]

3229. Transport of Suberyl Carnitine (MAR11265)
   Suberyl Carnitine [extracellular] <=> Suberyl Carnitine [cytosol]

3230. Transport of Lauroyl Carnitine (MAR11266)
   Lauroyl Carnitine [extracellular] => Lauroyl Carnitine [cytosol] Closed in the default model.

3231. Transport of Dodecenoyl Carnitine (MAR11267)
   Dodecenoyl Carnitine [extracellular] => Dodecenoyl Carnitine [cytosol] Closed in the default model.

3232. Transport of Decadienoyl Carnitine (MAR11268)
   Decadienoyl Carnitine [extracellular] => Decadienoyl Carnitine [cytosol] Closed in the default model.

3233. Transport of Isovaleryl Carnitine (MAR11271)
   Isovaleryl Carnitine [extracellular] <=> Isovaleryl Carnitine [cytosol]

3234. Transport of Tetradecadienoyl Carnitine (MAR11278)
   Tetradecadienoyl Carnitine [extracellular] => Tetradecadienoyl Carnitine [cytosol] Closed in the default model.

3235. Transport of Tetradecenoyl Carnitine (MAR11279)
   Tetradecenoyl Carnitine [extracellular] => Tetradecenoyl Carnitine [cytosol] Closed in the default model.

3236. Intracellular Transport for Benzoyl-Glycine (MAR11288)
   hippurate [mitochondria] => hippurate [cytosol] Closed in the default model.

3237. Transport of Hippurate (Benzoylglycine), Extracellular (MAR09930)
   hippurate [cytosol] <=> hippurate [extracellular]

3238. Transport of Phenylacetylglycine, Mitochondrial (MAR11289)
   phenylacetylglycine [mitochondria] => phenylacetylglycine [cytosol] Closed in the default model.

3239. Transport of phenylacetylglycine (MAR08798)
   phenylacetylglycine [cytosol] => phenylacetylglycine [extracellular]
   Evidence: PMID 19072164 Closed in the default model.

3240. Transport of Hexanoate (N-C6:0), Mitochondrial (MAR11290)
   Hexanoate (N-C6:0) [mitochondria] => Hexanoate (N-C6:0) [cytosol] Closed in the default model.

3241. Transport of Hexanoate (N-C6:0), Extracellular (MAR11292)
   Hexanoate (N-C6:0) [cytosol] => Hexanoate (N-C6:0) [extracellular] Closed in the default model.

3242. Transport of Hexanoate (N-C6:0), Peroxisome (MAR11291)
   Hexanoate (N-C6:0) [peroxisome] => Hexanoate (N-C6:0) [cytosol] Closed in the default model.

3243. Intracellular Transport of Pacald (MAR11296)
   phenylacetaldehyde [cytosol] => phenylacetaldehyde [mitochondria] Closed in the default model.

3244. Transport of Homocystine (MAR11300)
   L-Homocystine [cytosol] <=> L-Homocystine [extracellular]

3245. 3-Methoxytyramine Secretion via Secretory Vesicle (ATP Driven) (MAR11306)
   3 3-methoxytyramine [cytosol] + 2 ATP [cytosol] + 2 H2O [cytosol] => 2 ADP [cytosol] + 2 H+ [cytosol] + 2 Pi [cytosol] + 3 3-methoxytyramine [extracellular]
   Evidence: PMID 21749716 Closed in the default model.

3246. Homocysteine Transport, Extracellular (MAR11313)
   homocysteine [extracellular] <=> homocysteine [cytosol]
   Evidence: PMID 21749716

3247. Proton Diffusion (MAR11318)
   H+ [extracellular] => H+ [cytosol]
   Evidence: PMID 21749716 Closed in the default model.

3248. Thiamine Monophosphate Transport (Passive - Red Blood Cell) (MAR11319)
   thiamin-P [extracellular] => thiamin-P [cytosol]
   Evidence: PMID 21749716 Closed in the default model.

3249. Core4 (Mucin O-Glycan) Export (MAR11324)
   core 4 [Golgi apparatus] => core 4 [extracellular]
   Evidence: PMID 25901891 Closed in the default model.

3250. Core5 (Mucin O-Glycan) Export (MAR11325)
   core 5 [Golgi apparatus] => core 5 [extracellular]
   Evidence: PMID 25901891 Closed in the default model.

3251. Core7 (Mucin O-Glycan) Export (MAR11326)
   core 7 [Golgi apparatus] => core 7 [extracellular]
   Evidence: PMID 25901891 Closed in the default model.

3252. Core8 (Mucin O-Glycan) Export (MAR11327)
   core 8 [Golgi apparatus] => core 8 [extracellular]
   Evidence: PMID 25901891 Closed in the default model.

3253. Dst_Antigen (Mucin O-Glycan) Export (MAR11328)
   disialyl-T antigen [Golgi apparatus] => disialyl-T antigen [extracellular]
   Evidence: PMID 25901891

3254. De-Fuc Form of Pa6 (W/O Peptide Linkage) Transport, Lysosome to Extracellular (MAR11334)
   de-Fuc form of PA6 (wo peptide linkage) [extracellular] => de-Fuc form of PA6 (wo peptide linkage) [cytosol]
   Evidence: PMID 25901891 Closed in the default model.

3255. Stn_Antigen (Mucin O-Glycan) Export (MAR11335)
   sialyl-Tn antigen [Golgi apparatus] => sialyl-Tn antigen [extracellular]
   Evidence: PMID 25901891

3256. Transport of F1Alpha, Lysosomal (MAR11354), EC 6.2.1.2
   F1alpha [extracellular] <=> F1alpha [lysosome]

3257. Transport of F1Alpha, Golgi Apparatus (MAR11355)
   F1alpha [extracellular] <=> F1alpha [Golgi apparatus]

3258. MAR08259
   F1alpha [Golgi apparatus] => F1alpha [lysosome] Closed in the default model.

3259. Transport of gncore  1, Golgi Apparatus (MAR11356)
   glcnac-alpha-1,4-core 1 [Golgi apparatus] => glcnac-alpha-1,4-core 1 [cytosol] Closed in the default model.

3260. Extracellular Transport of gncore  1 (MAR11298)
   glcnac-alpha-1,4-core 1 [cytosol] => glcnac-alpha-1,4-core 1 [extracellular] Closed in the default model.

3261. Transport of 3-(4-Hydroxyphenyl)Lactate, Mitochondrial (MAR11357)
   4-hydroxyphenyllactate [cytosol] + H+ [cytosol] <=> H+ [mitochondria] + 4-hydroxyphenyllactate [mitochondria]

3262. Transport of 3-Hydroxy-Isobutyrate, Mitochondrial (MAR11358)
   3-hydroxyisobutyrate [mitochondria] => 3-hydroxyisobutyrate [cytosol]

3263. Transport of 3-Hydroxy-2-Methylpropanoate, Diffusion (MAR09969), EC 3.1.1.4
   3-hydroxyisobutyrate [cytosol] <=> 3-hydroxyisobutyrate [extracellular]

3264. Transport of 3-Hydroxypropionate, Mitochondrial (MAR11359)
   hydracrylate [cytosol] <=> hydracrylate [mitochondria]

3265. Transport of N-Acetyl-L-Glutamate, Mitochondrial (MAR11360), EC 6.2.1.2
   N-acetyl-L-glutamate [cytosol] => N-acetyl-L-glutamate [mitochondria] Closed in the default model.

3266. Transport of L-Homoserine, Mitochondrial (MAR11362)
   homoserine [mitochondria] => homoserine [cytosol] Closed in the default model.

3267. Transport of Phosphatidyl Glycerol Phosphate, Mitochondrial (MAR11363), EC 6.2.1.2
   PGP-CL pool [mitochondria] => PGP-CL pool [cytosol] Closed in the default model.

3268. Transport of O-Methylhippurate, Extracellular (MAR11364)
   O-methylhippurate [cytosol] <=> O-methylhippurate [extracellular]
   Evidence: PMID 4436409

3269. Transport of Prostaglandin E2, Mitochondrial (MAR11367)
   prostaglandin E2 [mitochondria] => prostaglandin E2 [cytosol] Closed in the default model.

3270. Transport of 5Alpha-Cholest-7-En-3Beta-Ol, Endoplasmatic Reticulum (MAR11370)
   lathosterol [cytosol] => lathosterol [endoplasmic reticulum] Closed in the default model.

3271. Transport of Phosphatidylglycerol, Endoplasmatic Reticulum (MAR11371)
   PG-CL pool [mitochondria] => PG-CL pool [cytosol] Closed in the default model.

3272. Phosphatidylglycerol Transport (MAR01607), EC 3.1.3.18
   PG-CL pool [extracellular] <=> PG-CL pool [cytosol]
   Evidence: PMID 2164460, 6290284

3273. Phosphatidylglycerol Transport by ABCa3 (MAR09897)
   ATP [cytosol] + H2O [cytosol] + PG-CL pool [cytosol] => ADP [cytosol] + H+ [cytosol] + Pi [cytosol] + PG-CL pool [extracellular]
   Genes: ABCA3 Closed in the default model.

3274. Transport of Phosphorylase-Limit Dextrin (MAR11372)
   glycogenin G4G4 [cytosol] <=> glycogenin G4G4 [extracellular]

3275. Transport of 3Alpha, 7Alpha-Dihydroxy-5Beta-Cholestanate, Active Transport (MAR11374)
   3alpha,7alpha-dihydroxy-5beta-cholestanate [cytosol] + ATP [cytosol] + H2O [cytosol] => ADP [cytosol] + H+ [cytosol] + Pi [cytosol] + 3alpha,7alpha-dihydroxy-5beta-cholestanate [extracellular]
   Genes: ABCB11 or ABCC3 or ABCC11
   Evidence: PMID 19498215 Closed in the default model.

3276. Transport of 3Alpha, 7Alpha-Dihydroxy-5Beta-Cholestanate, Sodium Symport (MAR11375)
   3alpha,7alpha-dihydroxy-5beta-cholestanate [cytosol] + Na+ [cytosol] <=> Na+ [extracellular] + 3alpha,7alpha-dihydroxy-5beta-cholestanate [extracellular]
   Genes: SLC10A1
   Evidence: PMID 19498215

3277. Transport of 3Alpha, 7Alpha, 12Alpha-Trihydroxy-5Beta-Cholestanoate, Active Transport (MAR11377)
   3alpha,7alpha,12alpha-trihydroxy-5beta-cholestanate [cytosol] + ATP [cytosol] + H2O [cytosol] => ADP [cytosol] + H+ [cytosol] + Pi [cytosol] + 3alpha,7alpha,12alpha-trihydroxy-5beta-cholestanate [extracellular]
   Genes: ABCB11 or ABCC3 or ABCC11
   Evidence: PMID 19498215 Closed in the default model.

3278. Transport of 3Alpha, 7Alpha, 12Alpha-Trihydroxy-5Beta-Cholestanoate, Sodium Symport (MAR11378)
   3alpha,7alpha,12alpha-trihydroxy-5beta-cholestanate [cytosol] + Na+ [cytosol] <=> Na+ [extracellular] + 3alpha,7alpha,12alpha-trihydroxy-5beta-cholestanate [extracellular]
   Genes: SLC10A1
   Evidence: PMID 19498215

3279. Transport of 5Beta-Cholestane-3Alpha, 7Alpha, 26-Triol, Active Transport (MAR11380)
   5beta-cholestane-3alpha,7alpha,26-triol [cytosol] + ATP [cytosol] + H2O [cytosol] => ADP [cytosol] + H+ [cytosol] + Pi [cytosol] + 5beta-cholestane-3alpha,7alpha,26-triol [extracellular]
   Genes: ABCB11 or ABCC3 or ABCC11
   Evidence: PMID 19498215 Closed in the default model.

3280. Transport of 5Beta-Cholestane-3Alpha, 7Alpha, 26-Triol, Sodium Symport (MAR11381)
   5beta-cholestane-3alpha,7alpha,26-triol [cytosol] + Na+ [cytosol] => Na+ [extracellular] + 5beta-cholestane-3alpha,7alpha,26-triol [extracellular]
   Genes: SLC10A1
   Evidence: PMID 19498215 Closed in the default model.

3281. Transport of 7-Ketolithocholate, Active Transport (MAR11388)
   ATP [cytosol] + H2O [cytosol] + 7-Ketolithocholate [cytosol] => ADP [cytosol] + H+ [cytosol] + Pi [cytosol] + 7-Ketolithocholate [extracellular]
   Genes: ABCB11 or ABCC3 or ABCC11
   Evidence: PMID 19498215 Closed in the default model.

3282. Transport of 7-Ketolithocholate, Sodium Symport (MAR11389)
   Na+ [cytosol] + 7-Ketolithocholate [cytosol] <=> Na+ [extracellular] + 7-Ketolithocholate [extracellular]
   Genes: SLC10A1
   Evidence: PMID 19498215

3283. Transport of Glycylleucine by the Apical Pept1 Amino Acid Transporters (MAR11412)
   H+ [extracellular] + Glycylleucine [extracellular] => H+ [cytosol] + Glycylleucine [cytosol]
   Genes: SLC15A1
   Evidence: PMID 7858848, 14965252, 14977407, 10330047

3284. Transport of Phenylpyruvate via Proton Symport (MAR11442)
   H+ [extracellular] + phenylpyruvate [extracellular] <=> H+ [cytosol] + phenylpyruvate [cytosol]
   Genes: SLC16A7 or SLC16A3 or SLC16A1
   Evidence: PMID 4418160

3285. Transport of Phenylpyruvate via Proton Symport, Mitochondrial (MAR11443)
   H+ [mitochondria] + phenylpyruvate [mitochondria] <=> H+ [cytosol] + phenylpyruvate [cytosol]
   Genes: MPC1 and MPC2
   Evidence: PMID 22883228, 25748677

3286. Transport 3-Methoxy-4-Hydroxymandelate, Extracellular (MAR11445)
   vanillylmandelate [cytosol] => vanillylmandelate [extracellular]
   Evidence: PMID 15317907

3287. Transport of Glyoxylate, Extracellular (MAR11447)
   glyoxalate [cytosol] => glyoxalate [extracellular]
   Evidence: PMID 17055076, 23966945

3288. 2-Methylbutyrylglycine Transport, Mitochondrial (MAR11449)
   2-methylbutyrylglycine [mitochondria] => 2-methylbutyrylglycine [cytosol] Closed in the default model.

3289. 3-Methyl-Crotonyl-Glycine Transport, Mitochondrial (MAR11452)
   3-methylcrotonoylglycine [mitochondria] => 3-methylcrotonoylglycine [cytosol] Closed in the default model.

3290. Isovalerylglycine Transport, Mitochondrial (MAR11455)
   isovalerylglycine [mitochondria] => isovalerylglycine [cytosol]

3291. Transport of N-Acetyl-Tyrosine into Cytosol (MAR11459)
   N-Acetyl-Tyrosine [mitochondria] => N-Acetyl-Tyrosine [cytosol]
   Evidence: PMID 7705801, 2507878, 11005799 Closed in the default model.

3292. Secretion of N-Acetyl-Tyrosine (MAR11460)
   N-Acetyl-Tyrosine [cytosol] => N-Acetyl-Tyrosine [extracellular]
   Evidence: PMID 7705801, 2507878, 11005799 Closed in the default model.

3293. Transport of Succinylacetone (MAR11465)
   Succinylacetone [cytosol] => Succinylacetone [extracellular]

3294. Transport of Acetyl-Vanilalanine (MAR11471)
   N-Acetylvanilalanine [mitochondria] => N-Acetylvanilalanine [cytosol] Closed in the default model.

3295. Secretion of Acetyl-Vanilalanine (MAR11472)
   N-Acetylvanilalanine [cytosol] => N-Acetylvanilalanine [extracellular] Closed in the default model.

3296. Secretion of Vanil-Lactate (MAR11473)
   Vanil-Lactate [cytosol] => Vanil-Lactate [extracellular] Closed in the default model.

3297. Transport of 2-Hydroxy-3-Methyl-Valerate (MAR11477)
   2-Hydroxy-3-Methyl-Valerate [cytosol] => 2-Hydroxy-3-Methyl-Valerate [extracellular] Closed in the default model.

3298. Transport of 2-Hydroxy-Isovalerate (MAR11480)
   2-Hydroxy-Isovalerate [cytosol] <=> 2-Hydroxy-Isovalerate [extracellular]

3299. Transport of 2-Methyl-3-Hydroxy-Butyrate, Mitochondrial (MAR11483)
   2-Methyl-3-Hydroxy-Butyrate [mitochondria] => 2-Methyl-3-Hydroxy-Butyrate [cytosol] Closed in the default model.

3300. Transport of 2-Methyl-3-Hydroxy-Butyrate, Extracellular (MAR11484)
   2-Methyl-3-Hydroxy-Butyrate [cytosol] => 2-Methyl-3-Hydroxy-Butyrate [extracellular] Closed in the default model.

3301. Transport of 2-Methyl-3-Oxo-Valerate, Mitochondrial (MAR11488)
   2-Methyl-3-Oxo-Valerate [mitochondria] => 2-Methyl-3-Oxo-Valerate [cytosol]

3302. Transport of 2-Methyl-3-Hydroxy-Valerate (MAR11490)
   2-Methyl-3-Hydroxy-Valerate [cytosol] => 2-Methyl-3-Hydroxy-Valerate [extracellular]

3303. Transport of 3-Hydroxy-3-Methyl-Glutarate (MAR11493)
   3-Hydroxy-3-Methyl-Glutarate [cytosol] => 3-Hydroxy-3-Methyl-Glutarate [extracellular]

3304. Transport of 3-Methyl-Glutaconate, Mitochondrial (MAR11496)
   3-Methyl-Glutaconate [mitochondria] => 3-Methyl-Glutaconate [cytosol] Closed in the default model.

3305. Transport of 3-Methyl-Glutaconate, Extracellular (MAR11497)
   3-Methyl-Glutaconate [cytosol] => 3-Methyl-Glutaconate [extracellular] Closed in the default model.

3306. Transport of 3-Methyl-Glutarate (MAR11500)
   3-Methyl-Glutarate [cytosol] => 3-Methyl-Glutarate [extracellular] Closed in the default model.

3307. Transport of Propionyl-Glycine, Mitochondrial (MAR11503)
   Propionyl-Glycine [mitochondria] => Propionyl-Glycine [cytosol] Closed in the default model.

3308. Transport of Propionyl-Glycine, Extracellular (MAR11504)
   Propionyl-Glycine [cytosol] => Propionyl-Glycine [extracellular] Closed in the default model.

3309. Transport of Mevalonate-Lactone (MAR11507)
   Mevalonate-Lactone [cytosol] => Mevalonate-Lactone [extracellular]
   Evidence: PMID 11522061 Closed in the default model.

3310. Transport of Tiglylglycine, Mitochondrial (MAR11510)
   Tiglyl Glycine [mitochondria] => Tiglyl Glycine [cytosol] Closed in the default model.

3311. Transport of Tiglylglycine, Extracellular (MAR11511)
   Tiglyl Glycine [cytosol] => Tiglyl Glycine [extracellular] Closed in the default model.

3312. Transport of 3-Hydroxy-Glutarate, Mitochondrial (MAR11516)
   3-Hydroxy-Glutarate [mitochondria] => 3-Hydroxy-Glutarate [cytosol]
   Evidence: PMID 16573641, 18348873, 16111821

3313. Transport of 3-Hydroxy-Glutarate, Extracellular (MAR11517)
   3-Hydroxy-Glutarate [cytosol] => 3-Hydroxy-Glutarate [extracellular]
   Evidence: PMID 16573641, 18348873, 16111821 Closed in the default model.

3314. Transport of Glutaconate, Mitochondrial (MAR11522)
   Glutaconate [mitochondria] => Glutaconate [cytosol]
   Evidence: PMID 15922108 Closed in the default model.

3315. Transport of Glutaconate, Extracellular (MAR11523)
   Glutaconate [cytosol] => Glutaconate [extracellular]
   Evidence: PMID 15922108 Closed in the default model.

3316. Transport of 3-Hydroxy-Isovalerate, Mitochondrial (MAR11526)
   3-Hydroxyisovaleric Acid [mitochondria] => 3-Hydroxyisovaleric Acid [cytosol]
   Evidence: PMID 4684367, 7116632 Closed in the default model.

3317. Transport of 3-Hydroxy-Isovalerate, Extracellular (MAR11527)
   3-Hydroxyisovaleric Acid [cytosol] => 3-Hydroxyisovaleric Acid [extracellular]
   Evidence: PMID 4684367, 7116632 Closed in the default model.

3318. Transport of 3-Hydroxy-Adipate, Peroxisomal (MAR11531)
   3-Hydroxy-Adipate [peroxisome] => 3-Hydroxy-Adipate [cytosol]
   Evidence: PMID 2739576 Closed in the default model.

3319. Transport of 3-Hydroxy-Adipate, Extracellular (MAR11532)
   3-Hydroxy-Adipate [cytosol] => 3-Hydroxy-Adipate [extracellular]
   Evidence: PMID 2739576 Closed in the default model.

3320. Transportof 3-Hydroxy-Sebacic Acid, Peroxisomal (MAR11536)
   3-Hydroxy-Sebacic Acid [peroxisome] => 3-Hydroxy-Sebacic Acid [cytosol]
   Evidence: PMID 8295400, 14708889, 1444166 Closed in the default model.

3321. Transport of 3-Hydroxy-Sebacic Acid, Extracellular (MAR11537), EC 2.3.1.1
   3-Hydroxy-Sebacic Acid [cytosol] => 3-Hydroxy-Sebacic Acid [extracellular]
   Evidence: PMID 8295400, 14708889, 1444166 Closed in the default model.

3322. Transport of 3-Hydoxy-Suberic Acid, Peroxisomal (MAR11541)
   3-Hydoxy-Suberic Acid [peroxisome] => 3-Hydoxy-Suberic Acid [cytosol]
   Evidence: PMID 2001377 Closed in the default model.

3323. Transport of 3-Hydoxy-Suberic Acid, Extracellular (MAR11542)
   3-Hydoxy-Suberic Acid [cytosol] => 3-Hydoxy-Suberic Acid [extracellular]
   Evidence: PMID 2001377 Closed in the default model.

3324. Transport of 5-Hydroxy-Hexanoate, Extracellular (MAR11546), EC 2.6.1.2
   5-Hydroxyhexanoic Acid [cytosol] => 5-Hydroxyhexanoic Acid [extracellular]
   Evidence: PMID 8371066 Closed in the default model.

3325. Transport of 7-Hydroxy-Octanoate, Extracellular (MAR11549)
   7-Hydroxy-Octanoate [cytosol] => 7-Hydroxy-Octanoate [extracellular]
   Evidence: PMID 8799296, 2094705 Closed in the default model.

3326. Transport of Ethylmalonic Acid (MAR11553)
   Ethylmalonic Acid [cytosol] => Ethylmalonic Acid [extracellular]
   Evidence: PMID 500826, 8283379, 22133302, 8725270 Closed in the default model.

3327. Transport of Hexanoyl-Glycine (MAR11556)
   Hexanoyl-Glycine [cytosol] => Hexanoyl-Glycine [extracellular]
   Evidence: PMID 500826, 8283379, 22133302, 8725270 Closed in the default model.

3328. Transport of Methyl-Succinate (MAR11560)
   Methyl-Succinate [cytosol] => Methyl-Succinate [extracellular]
   Evidence: PMID 8799296, 2094705 Closed in the default model.

3329. Transport of Suberyl-Glycine (MAR11563)
   Suberyl-Glycine [cytosol] => Suberyl-Glycine [extracellular]
   Evidence: PMID 2775902, 947635 Closed in the default model.

3330. Transport of 4-Hydroxy-Butyrate, Mitochondrial (MAR11566)
   4-Hydroxy-Butyrate [mitochondria] => 4-Hydroxy-Butyrate [cytosol]
   Evidence: PMID 9553943, 3126356

3331. Transport of 4-Hydroxy-Butyrate, Extracellular (MAR11567)
   4-Hydroxy-Butyrate [cytosol] => 4-Hydroxy-Butyrate [extracellular]
   Evidence: PMID 9553943, 3126356

3332. 1-Alkyl 2-Acylglycerol 3-Phosphocholine Transport (MAR11572), EC 3.6.3.44, 3.6.3.1
   1-alkyl-2-lysoglycerol-3-phosphocholine [cytosol] + ATP [cytosol] + H2O [cytosol] => 1-alkyl-2-lysoglycerol-3-phosphocholine [extracellular] + ADP [cytosol] + H+ [cytosol] + Pi [cytosol]
   Genes: ABCB4 or ATP8B1 or ATP8B2 or ABCA1 or ATP10A
   Evidence: PMID 9070263, 11355874, 25947375 Closed in the default model.

3333. Transport of 1-Alkyl 2-Acteylglycerol 3-Phosphocholine (MAR11582), EC 3.6.3.44, 3.6.3.1
   2-acetyl-1-alkyl-sn-glycero-3-phosphocholine [cytosol] + ATP [cytosol] + H2O [cytosol] => 2-acetyl-1-alkyl-sn-glycero-3-phosphocholine [extracellular] + ADP [cytosol] + H+ [cytosol] + Pi [cytosol]
   Genes: ABCB4 or ATP8B1 or ATP8B2 or ABCA1 or ATP10A
   Evidence: PMID 9070263, 11355874, 25947375 Closed in the default model.

3334. Transport of Sphingomyeline (MAR11629)
   SM pool [cytosol] => SM pool [extracellular] Closed in the default model.

3335. Extracellular Transport of Digalactosylceramidesulfate, Active Transport (MAR11648), EC 3.6.3.44
   ATP [cytosol] + digalactosylceramidesulfate [cytosol] + H2O [cytosol] => ADP [cytosol] + digalactosylceramidesulfate [extracellular] + H+ [cytosol] + Pi [cytosol]
   Genes: ABCB1 or ABCC1

3336. Extracellular Transport of Sphingomyeline, Active Transport (MAR11695), EC 3.6.3.44
   ATP [cytosol] + H2O [cytosol] + SM pool [cytosol] => ADP [cytosol] + H+ [cytosol] + Pi [cytosol] + SM pool [extracellular]
   Genes: ABCB1 or ABCC1

3337. Transport of 2-Hydroxy-Glutarate, Extracellular (MAR11733)
   2-Hydroxy-Glutarate [cytosol] => 2-Hydroxy-Glutarate [extracellular]
   Evidence: PMID 16573641 Closed in the default model.

3338. Transport of Glutarate, Extracellular (MAR11735)
   Glutarate [cytosol] => Glutarate [extracellular] Closed in the default model.

3339. Transport of 7Z, 10Z-Hexadecadienoic Acid into Cytosol (MAR11737)
   7Z,10Z-Hexadecadienoic Acid [mitochondria] + H+ [inner mitochondria] => H+ [mitochondria] + 7Z,10Z-Hexadecadienoic Acid [cytosol]
   Genes: UCP1
   Evidence: PMID 20388489, 18628202, 11446442, 10428973 Closed in the default model.

3340. Transport of 7Z, 10Z-Hexadecadienoic Acid into Extracellular Space (MAR11738)
   ATP [cytosol] + H2O [cytosol] + 7Z,10Z-Hexadecadienoic Acid [cytosol] => ADP [cytosol] + H+ [cytosol] + Pi [cytosol] + 7Z,10Z-Hexadecadienoic Acid [extracellular]
   Evidence: PMID 24653705, 9831619, 5555776, 23104810 Closed in the default model.

3341. Transport of 7, 10, 13-Hexadecatrienoic Acid into Cytosol (MAR11741)
   (Z,Z,Z)-7,10,13-Hexadecatrienoic Acid [mitochondria] + H+ [inner mitochondria] => H+ [mitochondria] + (Z,Z,Z)-7,10,13-Hexadecatrienoic Acid [cytosol]
   Genes: UCP1
   Evidence: PMID 20388489, 18628202, 11446442, 10428973 Closed in the default model.

3342. Transport of 7, 10, 13-Hexadecatrienoic Acid into Extracellular Space (MAR11742)
   ATP [cytosol] + H2O [cytosol] + (Z,Z,Z)-7,10,13-Hexadecatrienoic Acid [cytosol] => ADP [cytosol] + H+ [cytosol] + Pi [cytosol] + (Z,Z,Z)-7,10,13-Hexadecatrienoic Acid [extracellular]
   Evidence: PMID 24653705, 9831619, 5555776, 23104810 Closed in the default model.

3343. Transport of Trans-Delta-2-Heptadecanoic Acid, Mitochondrial (MAR11746)
   Trans-Delta-2-Heptadecanoic Acid [mitochondria] + H+ [inner mitochondria] => H+ [mitochondria] + Trans-Delta-2-Heptadecanoic Acid [cytosol]
   Genes: UCP1
   Evidence: PMID 20388489, 18628202, 11446442, 10428973 Closed in the default model.

3344. Transport of Trans-Delta-2-Heptadecanoic Acid, Extracellular (MAR11747)
   ATP [cytosol] + H2O [cytosol] + Trans-Delta-2-Heptadecanoic Acid [cytosol] => ADP [cytosol] + H+ [cytosol] + Pi [cytosol] + Trans-Delta-2-Heptadecanoic Acid [extracellular]
   Evidence: PMID 24653705, 9831619, 5555776, 23104810 Closed in the default model.

3345. Transport of Trans, Cis, Cis-2, 11, 14-Eicosatrienoic Acid (MAR11750)
   ATP [cytosol] + H2O [cytosol] + Trans,Cis,Cis-2,11,14-Eicosatrienoic Acid [cytosol] => ADP [cytosol] + H+ [cytosol] + Pi [cytosol] + Trans,Cis,Cis-2,11,14-Eicosatrienoic Acid [extracellular] Closed in the default model.

3346. Transport of 5, 8, 11, 14, 17-Eicosapentenoic Acid, Mitochondrial (MAR11753)
   5,8,11,14,17-Eicosapentenoic Acid [mitochondria] + H+ [inner mitochondria] => H+ [mitochondria] + 5,8,11,14,17-Eicosapentenoic Acid [cytosol]
   Genes: UCP1
   Evidence: PMID 20388489, 18628202, 11446442, 10428973 Closed in the default model.

3347. Transport of 5, 8, 11, 14, 17-Eicosapentenoic Acid, Extracellular Space (MAR11754)
   ATP [cytosol] + H2O [cytosol] + 5,8,11,14,17-Eicosapentenoic Acid [cytosol] => ADP [cytosol] + H+ [cytosol] + Pi [cytosol] + 5,8,11,14,17-Eicosapentenoic Acid [extracellular]
   Evidence: PMID 24653705, 9831619, 5555776, 23104810 Closed in the default model.

3348. Transport of Androst-4-Ene-3, 17-Dione, Extracellular (MAR11757)
   4-androstene-3,17-dione [cytosol] + ATP [cytosol] + H2O [cytosol] => ADP [cytosol] + H+ [cytosol] + Pi [cytosol] + 4-androstene-3,17-dione [extracellular]
   Genes: ABCB1
   Evidence: PMID 15290871

3349. Transport of 5Alpha-Androstane-3Alpha, 17Beta-Diol, Extracellular (MAR11761)
   5alpha-androstane-3alpha,17beta-diol [cytosol] + ATP [cytosol] + H2O [cytosol] => ADP [cytosol] + H+ [cytosol] + Pi [cytosol] + 5alpha-androstane-3alpha,17beta-diol [extracellular]
   Genes: ABCB1
   Evidence: PMID 15290871

3350. Transport of 2-Hydroxyestradiol-17Beta, Extracellular (MAR11762)
   2-hydroxyestradiol-17beta [cytosol] + ATP [cytosol] + H2O [cytosol] => ADP [cytosol] + H+ [cytosol] + Pi [cytosol] + 2-hydroxyestradiol-17beta [extracellular]
   Genes: ABCB1
   Evidence: PMID 15290871

3351. Transport of 2-Methoxyestrone, Extracellular (MAR11763)
   2-methoxyestrone [cytosol] + ATP [cytosol] + H2O [cytosol] => ADP [cytosol] + H+ [cytosol] + Pi [cytosol] + 2-methoxyestrone [extracellular]
   Genes: ABCB1
   Evidence: PMID 15290871

3352. Transport of 2-Methoxyestradiol-17Beta, Extracellular (MAR11764)
   2-methoxyestradiol-17beta [cytosol] + ATP [cytosol] + H2O [cytosol] => ADP [cytosol] + H+ [cytosol] + Pi [cytosol] + 2-methoxyestradiol-17beta [extracellular]
   Genes: ABCB1
   Evidence: PMID 15290871